One subsystem of Generated by homology with MetaCyc database (JunGeng/Microbiota-D3), a genome-scale metabolic model of Coprococcus eutactus ATCC 27759: 5 reactions and 7 genes.

1. fumarase;fumarate hydratase;fumarase C;fumarase A;fumarase B, EC 4.2.1.2
   (S)-malate <-> fumarate + H2O  (system)
   Genes: NQ536_RS00045 [WP_004852704.1]
   Rhea 12463; KEGG R01082

2. isocitrate dehydrogenase;NADP-dependent isocitrate dehydrogenase;NADP+-dependent isocitrate dehydrogenase, EC 1.1.1.42
   NADP+ + D-threo-isocitrate <-> 2-oxoglutarate + CO2 + NADPH  (system)
   Genes: NQ536_RS03925 [WP_015533231.1]
   Rhea 19632; KEGG R00267

3. glutamate dehydrogenase 1 (NADP-dependent);glutamate dehydrogenase 2 (NADP-dependent);glutamate dehydrogenase (NADP-dependent);L-glutamate:NADP+ oxidoreductase (deaminating), EC 1.4.1.4
   L-glutamate + NADP+ + H2O <-> 2-oxoglutarate + ammonium + NADPH + H+  (system)
   Genes: gdhA [WP_004851315.1]
   Rhea 11615; KEGG R00248

4. aspartate aminotransferase;aspartate transaminase, EC 2.6.1.1
   2-oxoglutarate + L-aspartate <-> L-glutamate + oxaloacetate  (system)
   Genes: NQ536_RS00425 [WP_004852320.1]
   Rhea 21827; KEGG R00355

5. citrate synthase, EC 2.3.3.16, 2.3.3.1
   acetyl-CoA + oxaloacetate + H2O -> citrate + CoA + H+  (system)
   Genes: NQ536_RS10545 [WP_004850097.1] or NQ536_RS00585 [WP_004852258.1] or NQ536_RS11665 [WP_044997914.1]
   Rhea 16846; KEGG R00351

Subsystem: partial TCA cycle (obligate autotrophs)